A KEGG organism pathway
Organism: Ilyobacter polytropus (Prokaryotes > Bacteria > Fusobacteriota > Ilyobacter) (part 2 of 2)
The steps and any description are KEGG's general ones. This genome's genes are matched to them by orthology.

## Further reactions
- Acetylene <=> Ethylene. Acetylene + Reduced ferredoxin + 2 H+ + ATP + H2O <=> Ethylene + Oxidized ferredoxin + ADP + Orthophosphate (R05496, EC 1.18.6.1). Catalysed by nitrogenase molybdenum-iron protein alpha chain: Ilyop_1407; nitrogenase iron protein NifH: Ilyop_1410; nitrogenase molybdenum-iron protein beta chain: Ilyop_1406.
- Succinate <=> Succinyl-CoA. Succinyl-CoA + Acetate <=> Acetyl-CoA + Succinate (R10343, EC 2.8.3.18). Catalysed by succinyl-CoA:acetate CoA-transferase: Ilyop_2731.
- Pyruvate <=> Phosphoenolpyruvate. ATP + Pyruvate <=> ADP + Phosphoenolpyruvate (R00200, EC 2.7.1.40). Catalysed by pyruvate kinase: Ilyop_1759.
- Pyruvate <=> Acetyl-CoA. Pyruvate + CoA + NAD+ <=> Acetyl-CoA + CO2 + NADH + H+ (R00209, EC 1.2.1.104). Catalysed by pyruvate dehydrogenase E1 component subunit alpha: Ilyop_1887; pyruvate dehydrogenase E1 component subunit beta: Ilyop_1888; dihydrolipoyl dehydrogenase: Ilyop_1890; pyruvate dehydrogenase E2 component (dihydrolipoyllysine-residue acetyltransferase): Ilyop_1889.
- Pyruvate <=> Acetyl-CoA. Acetyl-CoA + Formate <=> CoA + Pyruvate (R00212, EC 2.3.1.54). Catalysed by formate C-acetyltransferase: Ilyop_0152, Ilyop_2179.
- (S)-3-Hydroxybutanoyl-CoA <=> Acetoacetyl-CoA. (S)-3-Hydroxybutanoyl-CoA + NADP+ <=> Acetoacetyl-CoA + NADPH + H+ (R01976, EC 1.1.1.157). Catalysed by 3-hydroxybutyryl-CoA dehydrogenase: Ilyop_0141.
- L-Glutamate <=> L-Glutamine. 2 L-Glutamate + NADP+ <=> L-Glutamine + 2-Oxoglutarate + NADPH + H+ (R00114, EC 1.4.1.13). Catalysed by glutamate synthase (NADPH) large chain: Ilyop_2257; glutamate synthase (NADPH) small chain: Ilyop_1598, Ilyop_1750, Ilyop_2225, Ilyop_2256.
- 2-Oxoglutarate <=> Succinyl-CoA. 2-Oxoglutarate + CoA + NAD+ <=> Succinyl-CoA + CO2 + NADH + H+ (R08549, EC 1.2.1.105). Catalysed by dihydrolipoyl dehydrogenase: Ilyop_1890.
- 4-Aminobutanoate <=> Succinate semialdehyde. 4-Aminobutanoate + 2-Oxoglutarate <=> Succinate semialdehyde + L-Glutamate (R01648, EC 2.6.1.19). Catalysed by 4-aminobutyrate aminotransferase / (S)-3-amino-2-methylpropionate transaminase / 5-aminovalerate transaminase: Ilyop_2599.
- L-Glutamate <=> L-Glutamyl-tRNA(Glu). tRNA(Glu) + L-Glutamate + ATP <=> L-Glutamyl-tRNA(Glu) + Diphosphate + AMP (R05578, EC 6.1.1.17). Catalysed by glutamyl-tRNA synthetase: Ilyop_0349.
- L-Glutamyl-tRNA(Glu) <=> (S)-4-Amino-5-oxopentanoate. L-Glutamyl-tRNA(Glu) + NADPH + H+ <=> (S)-4-Amino-5-oxopentanoate + tRNA(Glu) + NADP+ (R04109, EC 1.2.1.70). Catalysed by glutamyl-tRNA reductase: Ilyop_2376.
- (S)-4-Amino-5-oxopentanoate <=> 5-Aminolevulinate. 5-Aminolevulinate <=> (S)-4-Amino-5-oxopentanoate (R02272, EC 5.4.3.8). Catalysed by glutamate-1-semialdehyde 2,1-aminomutase: Ilyop_2380, Ilyop_2557.
- 5-Aminolevulinate <=> Porphobilinogen. 2 5-Aminolevulinate <=> Porphobilinogen + 2 H2O (R00036, EC 4.2.1.24). Catalysed by porphobilinogen synthase: Ilyop_2379.
- Porphobilinogen <=> Hydroxymethylbilane. 4 Porphobilinogen + H2O <=> Hydroxymethylbilane + 4 Ammonia (R00084, EC 2.5.1.61). Catalysed by hydroxymethylbilane synthase: Ilyop_2377.
- Hydroxymethylbilane <=> Uroporphyrinogen III. Hydroxymethylbilane <=> Uroporphyrinogen III + H2O (R03165, EC 4.2.1.75). Catalysed by uroporphyrinogen III methyltransferase / synthase: Ilyop_2378.
- Uroporphyrinogen III <=> Precorrin 2. 2 S-Adenosyl-L-methionine + Uroporphyrinogen III <=> 2 S-Adenosyl-L-homocysteine + Precorrin 2 (R03194, EC 2.1.1.107). Catalysed by uroporphyrinogen III methyltransferase / synthase: Ilyop_2378.
- Isocitrate <=> 2-Oxoglutarate. Isocitrate + NAD+ <=> 2-Oxoglutarate + CO2 + NADH + H+ (R00709, EC 1.1.1.41). Catalysed by isocitrate dehydrogenase (NAD+): Ilyop_0225, Ilyop_2086, Ilyop_2096.
- 3-Phospho-D-glycerate <=> 3-Phosphonooxypyruvate. 3-Phospho-D-glycerate + NAD+ <=> 3-Phosphonooxypyruvate + NADH + H+ (R01513, EC 1.1.1.95). Catalysed by D-3-phosphoglycerate dehydrogenase / 2-oxoglutarate reductase: Ilyop_0567.
- Glycerone phosphate <=> Methylglyoxal. Glycerone phosphate <=> Methylglyoxal + Orthophosphate (R01016, EC 4.2.3.3). Catalysed by methylglyoxal synthase: Ilyop_2798.
- D-Fructose 6-phosphate <=> D-Fructose 1,6-bisphosphate. Diphosphate + D-Fructose 6-phosphate <=> Orthophosphate + D-Fructose 1,6-bisphosphate (R00764, EC 2.7.1.90). Catalysed by ATP-dependent phosphofructokinase / diphosphate-dependent phosphofructokinase: Ilyop_2000.
- D-Ribose 5-phosphate <=> 5-Phospho-alpha-D-ribose 1-diphosphate. ATP + D-Ribose 5-phosphate <=> AMP + 5-Phospho-alpha-D-ribose 1-diphosphate (R01049, EC 2.7.6.1). Catalysed by ribose-phosphate pyrophosphokinase: Ilyop_1532.
- Glutaconyl-1-CoA <=> Crotonoyl-CoA. Glutaconyl-1-CoA <=> Crotonoyl-CoA + CO2 (R03028, EC 1.3.8.6, 7.2.4.5). Catalysed by carboxybiotin decarboxylase: Ilyop_0300, Ilyop_2723; glutaconyl-CoA/methylmalonyl-CoA decarboxylase subunit gamma: Ilyop_0299, Ilyop_2724; glutaconyl-CoA/methylmalonyl-CoA decarboxylase subunit delta: Ilyop_0298, Ilyop_2725.
- L-Serine <=> O-Acetyl-L-serine. L-Serine + Acetyl-CoA <=> O-Acetyl-L-serine + CoA (R00586, EC 2.3.1.30). Catalysed by serine O-acetyltransferase: Ilyop_0393, Ilyop_0598.
- Hydrogen sulfide + O-Acetyl-L-serine <=> Acetate + L-Cysteine. O-Acetyl-L-serine + Hydrogen sulfide <=> L-Cysteine + Acetate (R00897, EC 2.5.1.47). Catalysed by cysteine synthase: Ilyop_0597, Ilyop_0642.
- L-Serine <=> 5,10-Methylenetetrahydromethanopterin. L-Serine + 5,6,7,8-Tetrahydromethanopterin <=> 5,10-Methylenetetrahydromethanopterin + Glycine + H2O (R09099, EC 2.1.2.1). Catalysed by glycine hydroxymethyltransferase: Ilyop_0440.
- 2-Phospho-D-glycerate <=> 3-Phospho-D-glycerate (R01518, EC 5.4.2.12). Catalysed by 2,3-bisphosphoglycerate-independent phosphoglycerate mutase: Ilyop_1516.
- alpha-D-Glucose 6-phosphate <=> beta-D-Fructose 6-phosphate (R02740, EC 5.3.1.9). Catalysed by glucose-6-phosphate isomerase: Ilyop_1895.
- Formate <=> CO2. Formate + NAD+ <=> H+ + CO2 + NADH (R00519, EC 1.17.1.9). Catalysed by formate dehydrogenase major subunit: Ilyop_0634.
- Nicotinate <=> 6-Hydroxynicotinate. Nicotinate + NADP+ + H2O <=> 6-Hydroxynicotinate + NADPH + H+ (R01720, EC 1.17.1.5). Catalysed by nicotinate dehydrogenase FAD-subunit: Ilyop_0111; nicotinate dehydrogenase small FeS subunit: Ilyop_0112; nicotinate dehydrogenase large molybdopterin subunit: Ilyop_0113; nicotinate dehydrogenase medium molybdopterin subunit: Ilyop_0114.
- 6-Hydroxynicotinate <=> 6-Oxo-1,4,5,6-tetrahydronicotinate. 6-Hydroxynicotinate + Reduced ferredoxin <=> 6-Oxo-1,4,5,6-tetrahydronicotinate + Oxidized ferredoxin (R03164, EC 1.3.7.1). Catalysed by 6-hydroxynicotinate reductase: Ilyop_0118.
- 6-Oxo-1,4,5,6-tetrahydronicotinate <=> 2-Formylglutarate. 6-Oxo-1,4,5,6-tetrahydronicotinate + 2 H2O <=> 2-Formylglutarate + Ammonia (R07984, EC 3.5.2.18). Catalysed by enamidase: Ilyop_0117.
- 2-Formylglutarate <=> (S)-2-(Hydroxymethyl)glutarate. 2-Formylglutarate + NADH + H+ <=> (S)-2-(Hydroxymethyl)glutarate + NAD+ (R07985, EC 1.1.1.291). Catalysed by 2-hydroxymethylglutarate dehydrogenase: Ilyop_0116.
- 2-Dehydro-3-deoxy-D-gluconate <=> (4S)-4,6-Dihydroxy-2,5-dioxohexanoate. 2-Dehydro-3-deoxy-D-gluconate + NAD+ <=> (4S)-4,6-Dihydroxy-2,5-dioxohexanoate + NADH + H+ (R01542, EC 1.1.1.127). Catalysed by 2-dehydro-3-deoxy-D-gluconate 5-dehydrogenase: Ilyop_2132, Ilyop_2925.
- L-Aspartate 4-semialdehyde <=> (2S,4S)-4-Hydroxy-2,3,4,5-tetrahydrodipicolinate. L-Aspartate 4-semialdehyde + Pyruvate <=> (2S,4S)-4-Hydroxy-2,3,4,5-tetrahydrodipicolinate + H2O (R10147, EC 4.3.3.7). Catalysed by 4-hydroxy-tetrahydrodipicolinate synthase: Ilyop_2667.
- 5-Hydroxyectoine <=> (2S,3S)-2-Acetamido-3-hydroxy-4-aminobutyrate. 5-Hydroxyectoine + H2O <=> (2S,3S)-2-Acetamido-3-hydroxy-4-aminobutyrate (R13638, EC 3.5.4.44). Catalysed by ectoine hydrolase: Ilyop_0097.
- Ammonia <=> L-Glutamine. ATP + L-Glutamate + Ammonia <=> ADP + Orthophosphate + L-Glutamine (R00253, EC 6.3.1.2). Catalysed by glutamine synthetase: Ilyop_2528.
- Acrylic acid <=> Propanoate (R13556, EC 1.3.-.-). Catalysed by acrylate reductase flavoprotein subunit: Ilyop_1582.
- 3'-Phosphoadenylyl sulfate <=> Adenylyl sulfate. 3'-Phosphoadenylyl sulfate + H2O <=> Adenylyl sulfate + Orthophosphate (R00508, EC 3.1.3.7). Catalysed by bifunctional oligoribonuclease and PAP phosphatase NrnA: Ilyop_0844.
- O-Succinyl-L-homoserine + Hydrogen sulfide <=> L-Homocysteine + Succinate (R01288, EC 2.5.1.48). Catalysed by cystathionine gamma-synthase: Ilyop_0641.
- Hydrogen sulfide <=> Sulfite. Sulfite + 3 NADH + 3 H+ <=> Hydrogen sulfide + 3 NAD+ + 3 H2O (R10146). Catalysed by anaerobic sulfite reductase subunit C: Ilyop_2216; anaerobic sulfite reductase subunit A: Ilyop_2218; anaerobic sulfite reductase subunit B: Ilyop_2217.
- Hydrogen sulfide <=> Sulfur. Hydrogen sulfide + NAD+ <=> Sulfur + NADH + H+ (R10419, EC 1.8.1.18). Catalysed by CoA-dependent NAD(P)H sulfur oxidoreductase: Ilyop_2675.
- Hydrogen sulfide <=> Sulfur. Hydrogen sulfide + NADP+ <=> Sulfur + NADPH + H+ (R10438, EC 1.8.1.18). Catalysed by CoA-dependent NAD(P)H sulfur oxidoreductase: Ilyop_2675.
- Nitrogen <=> Ammonia. 16 ATP + Nitrogen + 8 Reduced ferredoxin + 8 H+ + 16 H2O <=> 16 Orthophosphate + 16 ADP + 8 Oxidized ferredoxin + 2 Ammonia + Hydrogen (R05185, EC 1.18.6.1). Catalysed by nitrogenase molybdenum-iron protein alpha chain: Ilyop_1407; nitrogenase iron protein NifH: Ilyop_1410; nitrogenase molybdenum-iron protein beta chain: Ilyop_1406.
- Thiosulfate <=> Sulfite. Thiosulfate + Cyanide ion <=> Sulfite + Thiocyanate (R01931, EC 2.8.1.1). Catalysed by thiosulfate/3-mercaptopyruvate sulfurtransferase: Ilyop_2571, Ilyop_2771, Ilyop_2773.
- D-Glucose 1-phosphate <=> UDP-glucose. UTP + D-Glucose 1-phosphate <=> Diphosphate + UDP-glucose (R00289, EC 2.7.7.9). Catalysed by UTP--glucose-1-phosphate uridylyltransferase: Ilyop_0656.
- UDP-glucose <=> UDP-glucuronate. UDP-glucose + H2O + 2 NAD+ <=> UDP-glucuronate + 2 NADH + 2 H+ (R00286, EC 1.1.1.22). Catalysed by UDPglucose 6-dehydrogenase: Ilyop_0397, Ilyop_2242.
- Ethanol <=> Acetaldehyde. Ethanol + NAD+ <=> Acetaldehyde + NADH + H+ (R00754, EC 1.1.1.1). Catalysed by acetaldehyde dehydrogenase / alcohol dehydrogenase: alcohol dehydrogenase AdhE; alcohol dehydrogenase: Ilyop_0504.
- D-Fructose 1-phosphate <=> Glycerone phosphate. D-Fructose 1-phosphate <=> Glycerone phosphate + D-Glyceraldehyde (R02568, EC 4.1.2.13). Catalysed by fructose-bisphosphate aldolase, class II: Ilyop_0620, Ilyop_2118.
- beta-D-Glucose <=> beta-D-Glucose 6-phosphate. ATP + beta-D-Glucose <=> ADP + beta-D-Glucose 6-phosphate (R01600, EC 2.7.1.2). Catalysed by glucokinase: Ilyop_1545.
- alpha-D-Glucose <=> alpha-D-Glucose 6-phosphate. ATP + alpha-D-Glucose <=> ADP + alpha-D-Glucose 6-phosphate (R01786, EC 2.7.1.2). Catalysed by glucokinase: Ilyop_1545.
- D-Glucose 1-phosphate <=> alpha-D-Glucose 6-phosphate (R00959, EC 5.4.2.2). Catalysed by phosphoglucomutase: Ilyop_0255.
- Butanal <=> Butanoyl-CoA. Butanal + CoA + NAD+ <=> Butanoyl-CoA + NADH + H+ (R01172, EC 1.2.1.10). Catalysed by acetaldehyde dehydrogenase / alcohol dehydrogenase: alcohol dehydrogenase AdhE.
- Butanoyl-CoA <=> Crotonoyl-CoA. Butanoyl-CoA + NAD+ <=> Crotonoyl-CoA + NADH + H+ (R01171, EC 1.3.1.44). Catalysed by enoyl-[acyl-carrier protein] reductase / trans-2-enoyl-CoA reductase (NAD+): Ilyop_0747.
- Butanoyl-CoA <=> Crotonoyl-CoA. Butanoyl-CoA + FAD <=> FADH2 + Crotonoyl-CoA (R01175, EC 1.3.8.1). Catalysed by butyryl-CoA dehydrogenase: Ilyop_0278, Ilyop_2110.
- myo-Inositol <=> 2,4,6/3,5-Pentahydroxycyclohexanone. myo-Inositol + NAD+ <=> 2,4,6/3,5-Pentahydroxycyclohexanone + NADH + H+ (R01183, EC 1.1.1.18). Catalysed by myo-inositol 2-dehydrogenase / D-chiro-inositol 1-dehydrogenase: Ilyop_2125.
- 2,4,6/3,5-Pentahydroxycyclohexanone <=> 3D-3,5/4-Trihydroxycyclohexane-1,2-dione. 2,4,6/3,5-Pentahydroxycyclohexanone <=> 3D-3,5/4-Trihydroxycyclohexane-1,2-dione + H2O (R02782, EC 4.2.1.44). Catalysed by inosose dehydratase: Ilyop_2124.
- 3D-3,5/4-Trihydroxycyclohexane-1,2-dione <=> 5-Deoxy-D-glucuronate. 3D-3,5/4-Trihydroxycyclohexane-1,2-dione + H2O <=> 5-Deoxy-D-glucuronate (R08603, EC 3.7.1.22). Catalysed by 3D-(3,5/4)-trihydroxycyclohexane-1,2-dione acylhydrolase (decyclizing): Ilyop_2123.
- 5-Deoxy-D-glucuronate <=> 2-Deoxy-5-keto-D-gluconic acid (R08503, EC 5.3.1.30). Catalysed by 5-deoxy-glucuronate isomerase: Ilyop_2127.
- 2-Deoxy-5-keto-D-gluconic acid <=> 2-Deoxy-5-keto-D-gluconic acid 6-phosphate. 2-Deoxy-5-keto-D-gluconic acid + ATP <=> 2-Deoxy-5-keto-D-gluconic acid 6-phosphate + ADP (R05661, EC 2.7.1.92). Catalysed by 5-dehydro-2-deoxygluconokinase: Ilyop_2119.
- Benzoyl phosphate <=> Benzoate. Benzoyl phosphate + H2O <=> Benzoate + Orthophosphate (R01421, EC 3.6.1.7). Catalysed by acylphosphatase: Ilyop_1200.
- Pyridoxamine <=> Pyridoxal. Pyridoxamine + H2O + Oxygen <=> Pyridoxal + Ammonia + Hydrogen peroxide (R01710, EC 1.4.3.5). Catalysed by pyridoxamine 5'-phosphate oxidase: Ilyop_2765.
- Pyridoxine <=> Pyridoxal. Pyridoxine + Oxygen <=> Pyridoxal + Hydrogen peroxide (R01711, EC 1.4.3.5). Catalysed by pyridoxamine 5'-phosphate oxidase: Ilyop_2765.
- L-Homoserine <=> O-Phospho-L-homoserine. ATP + L-Homoserine <=> ADP + O-Phospho-L-homoserine (R01771, EC 2.7.1.39). Catalysed by homoserine kinase type II: Ilyop_0668.
- O-Phospho-L-homoserine <=> L-Threonine. O-Phospho-L-homoserine + H2O <=> L-Threonine + Orthophosphate (R01466, EC 4.2.3.1). Catalysed by threonine synthase: Ilyop_0669.
- L-Threonine <=> Glycine. L-Threonine <=> Glycine + Acetaldehyde (R00751, EC 4.1.2.48). Catalysed by threonine aldolase: Ilyop_0893, Ilyop_2654.
- L-Homoserine <=> L-Aspartate 4-semialdehyde. L-Homoserine + NAD+ <=> L-Aspartate 4-semialdehyde + NADH + H+ (R01773, EC 1.1.1.3). Catalysed by homoserine dehydrogenase: Ilyop_0666, Ilyop_1004.
- L-Homoserine <=> L-Aspartate 4-semialdehyde. L-Homoserine + NADP+ <=> L-Aspartate 4-semialdehyde + NADPH + H+ (R01775, EC 1.1.1.3). Catalysed by homoserine dehydrogenase: Ilyop_0666, Ilyop_1004.
- L-Homoserine <=> O-Succinyl-L-homoserine. Succinyl-CoA + L-Homoserine <=> CoA + O-Succinyl-L-homoserine (R01777, EC 2.3.1.46). Catalysed by homoserine O-succinyltransferase/O-acetyltransferase: Ilyop_1147, Ilyop_2425.
- N-Succinyl-LL-2,6-diaminoheptanedioate <=> LL-2,6-Diaminoheptanedioate. N-Succinyl-LL-2,6-diaminoheptanedioate + H2O <=> Succinate + LL-2,6-Diaminoheptanedioate (R02734, EC 3.5.1.18). Catalysed by succinyl-diaminopimelate desuccinylase: Ilyop_0760.
- LL-2,6-Diaminoheptanedioate <=> meso-2,6-Diaminoheptanedioate (R02735, EC 5.1.1.7). Catalysed by diaminopimelate epimerase: Ilyop_2669.
- meso-2,6-Diaminoheptanedioate <=> L-Lysine. meso-2,6-Diaminoheptanedioate <=> L-Lysine + CO2 (R00451, EC 4.1.1.20). Catalysed by diaminopimelate decarboxylase: Ilyop_2671.
- D-Fructose <=> D-Fructose 1-phosphate. Protein N(pi)-phospho-L-histidine + D-Fructose <=> Protein histidine + D-Fructose 1-phosphate (R03232, EC 2.7.1.202). Catalysed by fructose PTS system EIIBC or EIIC component: Ilyop_0739.
- D-Allose 6-phosphate <=> D-Allulose 6-phosphate (R09030, EC 5.3.1.6). Catalysed by ribose 5-phosphate isomerase B: Ilyop_1005.
- O-Phospho-L-serine <=> 3-Phosphonooxypyruvate. O-Phospho-L-serine + 2-Oxoglutarate <=> 3-Phosphonooxypyruvate + L-Glutamate (R04173, EC 2.6.1.52). Catalysed by phosphoserine aminotransferase: Ilyop_2258.
- 2,3,4,5-Tetrahydrodipicolinate <=> (2S,4S)-4-Hydroxy-2,3,4,5-tetrahydrodipicolinate. 2,3,4,5-Tetrahydrodipicolinate + NAD+ + H2O <=> (2S,4S)-4-Hydroxy-2,3,4,5-tetrahydrodipicolinate + NADH + H+ (R04198, EC 1.17.1.8). Catalysed by 4-hydroxy-tetrahydrodipicolinate reductase: Ilyop_2666.
- 2,3,4,5-Tetrahydrodipicolinate <=> (2S,4S)-4-Hydroxy-2,3,4,5-tetrahydrodipicolinate. 2,3,4,5-Tetrahydrodipicolinate + NADP+ + H2O <=> (2S,4S)-4-Hydroxy-2,3,4,5-tetrahydrodipicolinate + NADPH + H+ (R04199, EC 1.17.1.8). Catalysed by 4-hydroxy-tetrahydrodipicolinate reductase: Ilyop_2666.
- N-Succinyl-LL-2,6-diaminoheptanedioate <=> N-Succinyl-2-L-amino-6-oxoheptanedioate. N-Succinyl-LL-2,6-diaminoheptanedioate + 2-Oxoglutarate <=> N-Succinyl-2-L-amino-6-oxoheptanedioate + L-Glutamate (R04475, EC 2.6.1.17). Catalysed by acetylornithine/N-succinyldiaminopimelate aminotransferase: Ilyop_2588.
- Chloroacetic acid <=> Glycolate. Chloroacetic acid + H2O <=> Glycolate + Hydrochloric acid (R05287, EC 3.8.1.2). Catalysed by 2-haloacid dehalogenase: Ilyop_2468.
- trans-3-Chloro-2-propene-1-ol <=> trans-3-Chloroallyl aldehyde. trans-3-Chloro-2-propene-1-ol + NAD+ <=> trans-3-Chloroallyl aldehyde + NADH + H+ (R05233, EC 1.1.1.1). Catalysed by acetaldehyde dehydrogenase / alcohol dehydrogenase: alcohol dehydrogenase AdhE; alcohol dehydrogenase: Ilyop_0504.
- cis-3-Chloro-2-propene-1-ol <=> cis-3-Chloroallyl aldehyde. cis-3-Chloro-2-propene-1-ol + NAD+ <=> cis-3-Chloroallyl aldehyde + NADH + H+ (R05234, EC 1.1.1.1). Catalysed by acetaldehyde dehydrogenase / alcohol dehydrogenase: alcohol dehydrogenase AdhE; alcohol dehydrogenase: Ilyop_0504.
- Lactoyl-CoA <=> (S)-Lactate. Lactoyl-CoA + Acetate <=> (S)-Lactate + Acetyl-CoA (R05508, EC 2.8.3.1). Catalysed by propionate CoA-transferase: Ilyop_0272.
- 1-Hydroxymethylnaphthalene <=> 1-Naphthaldehyde. 1-Hydroxymethylnaphthalene + NAD+ <=> 1-Naphthaldehyde + NADH + H+ (R06917, EC 1.1.1.1). Catalysed by acetaldehyde dehydrogenase / alcohol dehydrogenase: alcohol dehydrogenase AdhE; alcohol dehydrogenase: Ilyop_0504.
- (2-Naphthyl)methanol <=> 2-Naphthaldehyde. (2-Naphthyl)methanol + NAD+ <=> 2-Naphthaldehyde + NADH + H+ (R06927, EC 1.1.1.1). Catalysed by acetaldehyde dehydrogenase / alcohol dehydrogenase: alcohol dehydrogenase AdhE; alcohol dehydrogenase: Ilyop_0504.
- 3-Hydroxy-5-oxohexanoate <=> 3-Hydroxy-5-oxohexanoyl-CoA. 3-Hydroxy-5-oxohexanoate + Acetyl-CoA <=> 3-Hydroxy-5-oxohexanoyl-CoA + Acetate (R07832, EC 2.8.3.8). Catalysed by acetate CoA/acetoacetate CoA-transferase alpha subunit: Ilyop_2115; acetate CoA/acetoacetate CoA-transferase beta subunit: Ilyop_2114.
- 2,4-Diamino-6-nitrotoluene <=> 2,4-Diamino-6-hydroxylaminotoluene (R08034, EC 1.2.7.1). Catalysed by pyruvate ferredoxin oxidoreductase alpha subunit: Ilyop_0106; pyruvate ferredoxin oxidoreductase beta subunit: Ilyop_0107; pyruvate ferredoxin oxidoreductase delta subunit: Ilyop_0105; pyruvate ferredoxin oxidoreductase gamma subunit: Ilyop_0104.
- 1D-chiro-Inositol <=> 1-Keto-D-chiro-inositol. 1D-chiro-Inositol + NAD+ <=> 1-Keto-D-chiro-inositol + NADH + H+ (R09951, EC 1.1.1.369). Catalysed by myo-inositol 2-dehydrogenase / D-chiro-inositol 1-dehydrogenase: Ilyop_2125.
- scyllo-Inositol <=> 2,4,6/3,5-Pentahydroxycyclohexanone. scyllo-Inositol + NADP+ <=> 2,4,6/3,5-Pentahydroxycyclohexanone + NADPH + H+ (R09954, EC 1.1.1.-). Catalysed by scyllo-inositol 2-dehydrogenase (NADP+): Ilyop_0720.

## Other genes on the map
- Ilyop_2926: 4-deoxy-L-threo-5-hexulose uronate isomerase [K01815; EC 5.3.1.17]
- Ilyop_2135: Cupin 2 conserved barrel domain protein [K26933; EC 4.2.99.25]

Name of this pathway: Microbial metabolism in diverse environments - Ilyobacter polytropus
KEGG pathway ipo01120

## Modules complete in this genome
- Pentose phosphate pathway (Pentose phosphate cycle) (M00004)
- Pentose phosphate pathway, oxidative phase, glucose-6P => ribulose-5P (M00006)
- Pentose phosphate pathway, non-oxidative phase, fructose-6P => ribose-5P (M00007)
- Phosphate acetyltransferase-acetate kinase pathway, acetyl-CoA => acetate (M00579)
- Nitrogen fixation, nitrogen => ammonia (M00175)
- Sulfur reduction, sulfur => sulfide (M00986)
